Miscellaneous in Cutibacterium acnes HL087PA2
Subsystem of AGORA2 Cutibacterium acnes HL087PA2, a genome-scale metabolic model of Cutibacterium acnes HL087PA2, version 2.01. It holds 13 reactions and 20 genes.

1. Amide hydrolase (AMDH)
   Amide + H2O <-> R total + Ammonium  (cytosol)
   Genes: WP_002517003.1

2. cyclic 2,3-diphosphoglycerate synthase (CSDPGS)
   2,3-bisphosphonato-D-glycerate(5-) + ATP + H+ <-> ADP + Cyclic 2,3-bisphospho-D-glycerate + phosphate  (cytosol)
   Genes: WP_002518734.1 or HMPREF9580_RS01335

3. D-Glyceraldehyde 3-phosphate phosphatase (GLYALDPP)
   L-arginine + Glyceraldehyde 3-phosphate <-> H+ + L-N2-(2-Carboxyethyl)arginine + phosphate  (cytosol)
   Genes: HMPREF9580_RS04260 or WP_002516796.1

4. Carboxylic Acid Dissociation (H2CO3D), EC 4.2.1.1
   CO2 + H2O <-> H+ + Bicarbonate  (cytosol)
   Genes: WP_002519158.1 or WP_002516436.1
   MetaNetX MNXR2856

5. Peptidylproline Cis-Trans-Isomerase (HMR_9492), EC 5.2.1.8
   Peptidylproline-(Omega=0) <-> Peptidylproline-(Omega=180)  (cytosol)
   Genes: WP_002524421.1
   Rhea 16240; KEGG R04273

6. alcohol:NAD+ oxidoreductase (OHNADOR)
   2-Hydroxymethylnaphthalene + NAD+ <-> 2-Naphthaldehyde + H+ + NADH  (cytosol)
   Genes: WP_002516672.1 or HMPREF9580_RS00460 or HMPREF9580_RS02925 or WP_002515577.1 or HMPREF9580_RS08935 or HMPREF9580_RS05020

7. alcohol:NAD+ oxidoreductase (OHOR)
   1-Hydroxymethylnaphthalene + NAD+ <-> 1-Naphthaldehyde + H+ + NADH  (cytosol)
   Genes: HMPREF9580_RS08935 or WP_002515577.1 or HMPREF9580_RS02925 or HMPREF9580_RS05020 or WP_002516672.1 or HMPREF9580_RS00460

8. NAD+:peptide-diphthamide N-(ADP-D-ribosyl)transferase (PDT)
   NAD+ + Peptide diphthamide <-> H+ + Nicotinamide + Peptide N-(ADP-D-ribosyl)diphthamide  (cytosol)
   Genes: WP_002516498.1 or HMPREF9580_RS03595

9. primary_alcohol:NAD+ oxidoreductase (POHNADOR)
   Primary alcohol + NAD+ <-> Aldehyde + H+ + NADH  (cytosol)
   Genes: WP_002516672.1 or HMPREF9580_RS00460 or HMPREF9580_RS05020 or WP_002515577.1 or HMPREF9580_RS02925 or HMPREF9580_RS08935

10. [Acetyl-CoA carboxylase] phosphate phosphohydrolase (PPH)
   [Acetyl-CoA carboxylase] phosphate + H2O <-> [Acetyl-CoA carboxylase] + H+ + phosphate  (cytosol)
   Genes: WP_002514537.1

11. Peroxidase (Multiple Substrates) (PRDX), EC 1.11.1.21, 1.11.1.6, 1.11.1.7
   Hydrogen peroxide + methanol -> formaldehyde + 2 H2O  (cytosol)
   Genes: WP_002515777.1 or HMPREF9580_RS02555
   Rhea 30694; KEGG R00602; MetaNetX MNXR103159

12. Secondary_alcohol:NAD+ oxidoreductase (SOHOR)
   Secondary alcohol + NAD+ <-> H+ + Ketone + NADH  (cytosol)
   Genes: HMPREF9580_RS00460 or WP_002516672.1 or HMPREF9580_RS08935 or HMPREF9580_RS02925 or WP_002515577.1 or HMPREF9580_RS05020

13. S-Adenosyl-L-methionine:tRNA-uridine 3-(3-amino-3-carboxypropyl)transferase (UACPT)
   tRNA-Uridine + S-Adenosyl-L-methionine <-> 5-Methylthioadenosine + 5 H+ + tRNA 3-(3-amino-3-carboxypropyl)-uridine  (cytosol)
   Genes: HMPREF9580_RS06600

Genes: WP_002517003.1, WP_002518734.1, HMPREF9580_RS01335, HMPREF9580_RS04260, WP_002516796.1, WP_002519158.1, WP_002516436.1, WP_002524421.1, WP_002516672.1, HMPREF9580_RS00460, HMPREF9580_RS02925, WP_002515577.1, HMPREF9580_RS08935, HMPREF9580_RS05020, WP_002516498.1, HMPREF9580_RS03595, WP_002514537.1, WP_002515777.1, HMPREF9580_RS02555, HMPREF9580_RS06600